Pathway: Biosynthesis of cofactors - Blautia luti
KEGG pathway blui01240
Organism: Blautia luti (Prokaryotes > Bacteria > Clostridia > Blautia)
Genes are placed on KEGG's reference pathway by orthology. The organism may not use every step.
Only part of this genome's gene assignments is listed here.
Class: Pathway map

Cobalamin biosynthesis, cobyrinate a,c-diamide => cobalamin (module M00122, complete in this genome):
Step 1: Cob(II)yrinate a,c diamide => Adenosyl cobyrinate a,c diamide. 2 ATP + 2 Cob(II)yrinate a,c diamide + [Reduced NADPH---hemoprotein reductase] <=> 2 Triphosphate + 2 Adenosyl cobyrinate a,c diamide + [Oxidized NADPH---hemoprotein reductase] (R12184, EC 2.5.1.17). Catalysed by cob(I)alamin adenosyltransferase: Blut17040_28920.
Step 2: Adenosyl cobyrinate a,c diamide => Adenosyl cobyrinate hexaamide. Adenosyl cobyrinate a,c diamide + 4 L-Glutamine + 4 ATP + 4 H2O <=> Adenosyl cobyrinate hexaamide + 4 L-Glutamate + 4 Orthophosphate + 4 ADP (R05225, EC 6.3.5.10). Catalysed by adenosylcobyric acid synthase: Blut17040_11550.
Step 3: Adenosyl cobyrinate hexaamide => Adenosyl cobinamide. ATP + Adenosyl cobyrinate hexaamide + (R)-1-Aminopropan-2-ol <=> ADP + Orthophosphate + Adenosyl cobinamide (R07302, EC 6.3.1.10). Catalysed by adenosylcobinamide-phosphate synthase: cbiB (Blut17040_11530).
Step 4: Adenosyl cobinamide => Adenosyl cobinamide phosphate. Adenosyl cobinamide + ATP <=> Adenosyl cobinamide phosphate + ADP (R05221, EC 2.7.1.156). Catalysed by adenosylcobinamide kinase / adenosylcobinamide-phosphate guanylyltransferase: cobU (Blut17040_19780). Alternatively: Adenosyl cobinamide + GTP <=> Adenosyl cobinamide phosphate + GDP (R06558, EC 2.7.1.156). Catalysed by adenosylcobinamide kinase / adenosylcobinamide-phosphate guanylyltransferase: cobU.
  Alternative to steps 3-4: Adenosyl cobyrinate hexaamide => Adenosyl cobinamide phosphate. Adenosyl cobyrinate hexaamide + D-1-Aminopropan-2-ol O-phosphate + ATP <=> Adenosyl cobinamide phosphate + ADP + Orthophosphate (R06529, EC 6.3.1.10). Catalysed by adenosylcobinamide-phosphate synthase: cbiB.
Step 5: Adenosyl cobinamide phosphate => Adenosine-GDP-cobinamide. Adenosyl cobinamide phosphate + GTP <=> Adenosine-GDP-cobinamide + Diphosphate (R05222, EC 2.7.7.62). Catalysed by adenosylcobinamide kinase / adenosylcobinamide-phosphate guanylyltransferase: cobU.
Step 6: New starting compound: Dimethylbenzimidazole => N1-(5-Phospho-alpha-D-ribosyl)-5,6-dimethylbenzimidazole. Nicotinate D-ribonucleotide + Dimethylbenzimidazole <=> Nicotinate + N1-(5-Phospho-alpha-D-ribosyl)-5,6-dimethylbenzimidazole + H+ (R04148, EC 2.4.2.21). Catalysed by nicotinate-nucleotide--dimethylbenzimidazole phosphoribosyltransferase: cobT (Blut17040_19790).
Step 7: N1-(5-Phospho-alpha-D-ribosyl)-5,6-dimethylbenzimidazole => alpha-Ribazole. N1-(5-Phospho-alpha-D-ribosyl)-5,6-dimethylbenzimidazole + H2O <=> alpha-Ribazole + Orthophosphate (R04594, EC 3.1.3.73). Catalysed by alpha-ribazole phosphatase: Blut17040_19750.
Step 8: Adenosine-GDP-cobinamide + alpha-Ribazole => Cobamide coenzyme. Cobamide coenzyme + GMP <=> Adenosine-GDP-cobinamide + alpha-Ribazole (R05223, EC 2.7.8.26). Catalysed by adenosylcobinamide-GDP ribazoletransferase: cobS (Blut17040_19770).

Coenzyme A biosynthesis, pantothenate => CoA (module M00120, complete in this genome):
Step 1: Pantothenate => D-4'-Phosphopantothenate. ATP + Pantothenate <=> ADP + D-4'-Phosphopantothenate (R03018, EC 2.7.1.33). Catalysed by type III pantothenate kinase: Blut17040_11430.
Step 2: D-4'-Phosphopantothenate => (R)-4'-Phosphopantothenoyl-L-cysteine. CTP + D-4'-Phosphopantothenate + L-Cysteine <=> CMP + Diphosphate + (R)-4'-Phosphopantothenoyl-L-cysteine (R04231, EC 6.3.2.5). Catalysed by phosphopantothenoylcysteine decarboxylase / phosphopantothenate---cysteine ligase: coaBC (Blut17040_11410).
Step 3: (R)-4'-Phosphopantothenoyl-L-cysteine => Pantetheine 4'-phosphate. (R)-4'-Phosphopantothenoyl-L-cysteine <=> Pantetheine 4'-phosphate + CO2 (R03269, EC 4.1.1.36). Catalysed by phosphopantothenoylcysteine decarboxylase / phosphopantothenate---cysteine ligase: coaBC.
Step 4: Pantetheine 4'-phosphate => Dephospho-CoA. ATP + Pantetheine 4'-phosphate <=> Diphosphate + Dephospho-CoA (R03035, EC 2.7.7.3). Catalysed by pantetheine-phosphate adenylyltransferase: coaD (Blut17040_13460).
Step 5: Dephospho-CoA => CoA. ATP + Dephospho-CoA <=> ADP + CoA (R00130, EC 2.7.1.24). Catalysed by dephospho-CoA kinase: coaE (Blut17040_11790).

C1-unit interconversion, prokaryotes (module M00140, complete in this genome):
Step 1: Tetrahydrofolate => 5,10-Methylenetetrahydrofolate. 5,10-Methylenetetrahydrofolate + Glycine + H2O <=> Tetrahydrofolate + L-Serine (R00945, EC 2.1.2.1). Catalysed by glycine hydroxymethyltransferase: glyA (Blut17040_07400).
Step 2: 5,10-Methylenetetrahydrofolate <=> 5,10-Methenyltetrahydrofolate. 5,10-Methylenetetrahydrofolate + NADP+ <=> 5,10-Methenyltetrahydrofolate + NADPH (R01220, EC 1.5.1.5). Catalysed by methylenetetrahydrofolate dehydrogenase (NADP+) / methenyltetrahydrofolate cyclohydrolase: Blut17040_19130.
Step 3: 5,10-Methenyltetrahydrofolate <=> 10-Formyltetrahydrofolate. 5,10-Methenyltetrahydrofolate + H2O <=> 10-Formyltetrahydrofolate + H+ (R01655, EC 3.5.4.9). Catalysed by methylenetetrahydrofolate dehydrogenase (NADP+) / methenyltetrahydrofolate cyclohydrolase: Blut17040_19130; methenyltetrahydrofolate cyclohydrolase: Blut17040_19140.
Step 4: 10-Formyltetrahydrofolate => Tetrahydrofolate. Tetrahydrofolate + Formate + ATP <=> ADP + Orthophosphate + 10-Formyltetrahydrofolate (R00943, EC 6.3.4.3). Catalysed by formate--tetrahydrofolate ligase: Blut17040_03590, Blut17040_19150.

Cobalamin biosynthesis, anaerobic, uroporphyrinogen III => sirohydrochlorin => cobyrinate a,c-diamide (module M00924, partly present):
Step 1: Uroporphyrinogen III => Precorrin 2. 2 S-Adenosyl-L-methionine + Uroporphyrinogen III <=> 2 S-Adenosyl-L-homocysteine + Precorrin 2 (R03194, EC 2.1.1.107). Catalysed by uroporphyrinogen III methyltransferase / synthase: cobA (Blut17040_11640).
Step 2: Precorrin 2 => Sirohydrochlorin. Precorrin 2 + NAD+ <=> Sirohydrochlorin + NADH + H+ (R03947, EC 1.3.1.76). Catalysed by precorrin-2 dehydrogenase: Blut17040_11620.
Step 3: Sirohydrochlorin => Cobalt-sirohydrochlorin. Sirohydrochlorin + Cobalt ion <=> Cobalt-sirohydrochlorin + 2 H+ (R05807, EC 4.99.1.3). Catalysed by sirohydrochlorin cobaltochelatase: Blut17040_07130, Blut17040_13630.
Step 4: Cobalt-sirohydrochlorin => Cobalt-factor III. Cobalt-sirohydrochlorin + S-Adenosyl-L-methionine <=> Cobalt-factor III + S-Adenosyl-L-homocysteine (R05808, EC 2.1.1.151). Catalysed by precorrin-2/cobalt-factor-2 C20-methyltransferase: Blut17040_28590.
Step 5: Cobalt-factor III => Cobalt-precorrin 4. S-Adenosyl-L-methionine + Cobalt-factor III + Reduced acceptor <=> S-Adenosyl-L-homocysteine + Cobalt-precorrin 4 + Acceptor (R11580, EC 2.1.1.272). Catalysed by precorrin-3B C17-methyltransferase / cobalt-factor III methyltransferase: cobJ (Blut17040_11500).
Step 6: Cobalt-precorrin 4 => Cobalt-precorrin 5A. Cobalt-precorrin 4 + S-Adenosyl-L-methionine <=> Cobalt-precorrin 5A + S-Adenosyl-L-homocysteine (R05810, EC 2.1.1.271). Catalysed by precorrin-4/cobalt-precorrin-4 C11-methyltransferase: Blut17040_11480.
Step 7: Cobalt-precorrin 5A => Cobalt-precorrin 5B. Cobalt-precorrin 5A + H2O <=> Cobalt-precorrin 5B + Acetaldehyde (R07772, EC 3.7.1.12). Catalysed by cobalt-precorrin 5A hydrolase: cbiG (Blut17040_11490).
Step 8: Cobalt-precorrin 5B => Cobalt-precorrin 6. Cobalt-precorrin 5B + S-Adenosyl-L-methionine <=> Cobalt-precorrin 6 + S-Adenosyl-L-homocysteine (R07773, EC 2.1.1.195). Catalysed by cobalt-precorrin-5B (C1)-methyltransferase: cbiD (Blut17040_11470).
Step 9: Cobalt-precorrin 6 => Cobalt-dihydro-precorrin 6. Reaction R05812.
Step 10: Cobalt-dihydro-precorrin 6 => Cobalt-precorrin 7. Cobalt-dihydro-precorrin 6 + S-Adenosyl-L-methionine <=> Cobalt-precorrin 7 + S-Adenosyl-L-homocysteine + CO2 (R07774, EC 2.1.1.196). Catalysed by precorrin-6B C5,15-methyltransferase / cobalt-precorrin-6B C5,C15-methyltransferase: Blut17040_11510.
Step 11: Cobalt-precorrin 7 => Cobalt-precorrin 8. Cobalt-precorrin 7 + S-Adenosyl-L-methionine <=> Cobalt-precorrin 8 + S-Adenosyl-L-homocysteine (R07775, EC 2.1.1.289). Catalysed by precorrin-6B C5,15-methyltransferase / cobalt-precorrin-6B C5,C15-methyltransferase: Blut17040_11510.
Step 12: Cobalt-precorrin 8 <=> Cobyrinate (R05814, EC 5.4.99.60). Catalysed by precorrin-8X/cobalt-precorrin-8 methylmutase: Blut17040_11560.
Step 13: Cobyrinate => Cob(II)yrinate a,c diamide. Cobyrinate + 2 L-Glutamine + 2 ATP + 2 H2O <=> Cob(II)yrinate a,c diamide + 2 L-Glutamate + 2 ADP + 2 Orthophosphate (R05815, EC 6.3.5.11). Catalysed by cobyrinic acid a,c-diamide synthase: Blut17040_11520.

Riboflavin biosynthesis, plants and bacteria, GTP => riboflavin/FMN/FAD (module M00125, partly present):
Step 1: GTP => 2,5-Diamino-6-(5-phospho-D-ribosylamino)pyrimidin-4(3H)-one. GTP + 4 H2O <=> Formate + 2,5-Diamino-6-(5-phospho-D-ribosylamino)pyrimidin-4(3H)-one + 2 Orthophosphate (R00425, EC 3.5.4.25). Catalysed by 3,4-dihydroxy 2-butanone 4-phosphate synthase / GTP cyclohydrolase II: Blut17040_22980.
Step 2: 2,5-Diamino-6-(5-phospho-D-ribosylamino)pyrimidin-4(3H)-one => 5-Amino-6-(5'-phosphoribosylamino)uracil. 2,5-Diamino-6-(5-phospho-D-ribosylamino)pyrimidin-4(3H)-one + H2O <=> 5-Amino-6-(5'-phosphoribosylamino)uracil + Ammonia (R03459, EC 3.5.4.26). Catalysed by diaminohydroxyphosphoribosylaminopyrimidine deaminase / 5-amino-6-(5-phosphoribosylamino)uracil reductase: ribD (Blut17040_23000).
Step 3: 5-Amino-6-(5'-phosphoribosylamino)uracil => 5-Amino-6-(5'-phospho-D-ribitylamino)uracil. 5-Amino-6-(5'-phospho-D-ribitylamino)uracil + NADP+ <=> 5-Amino-6-(5'-phosphoribosylamino)uracil + NADPH + H+ (R03458, EC 1.1.1.193). Catalysed by diaminohydroxyphosphoribosylaminopyrimidine deaminase / 5-amino-6-(5-phosphoribosylamino)uracil reductase: ribD.
Step 4: 5-Amino-6-(5'-phospho-D-ribitylamino)uracil => 5-Amino-6-(1-D-ribitylamino)uracil. Reaction R07280.
Step 5: New starting compound: D-Ribulose 5-phosphate => L-3,4-Dihydroxybutan-2-one 4-phosphate. D-Ribulose 5-phosphate <=> L-3,4-Dihydroxybutan-2-one 4-phosphate + Formate (R07281, EC 4.1.99.12). Catalysed by 3,4-dihydroxy 2-butanone 4-phosphate synthase / GTP cyclohydrolase II: Blut17040_22980.
Step 6: 5-Amino-6-(1-D-ribitylamino)uracil + L-3,4-Dihydroxybutan-2-one 4-phosphate => 6,7-Dimethyl-8-(D-ribityl)lumazine. 5-Amino-6-(1-D-ribitylamino)uracil + L-3,4-Dihydroxybutan-2-one 4-phosphate <=> 6,7-Dimethyl-8-(D-ribityl)lumazine + 2 H2O + Orthophosphate (R04457, EC 2.5.1.78). Catalysed by 6,7-dimethyl-8-ribityllumazine synthase: ribE (Blut17040_22970).
Step 7: 6,7-Dimethyl-8-(D-ribityl)lumazine => Riboflavin. 2 6,7-Dimethyl-8-(D-ribityl)lumazine <=> Riboflavin + 5-Amino-6-(1-D-ribitylamino)uracil (R00066, EC 2.5.1.9). Catalysed by riboflavin synthase: Blut17040_22990.
Step 8: Riboflavin => FMN. ATP + Riboflavin <=> ADP + FMN (R00549, EC 2.7.1.26). Catalysed by riboflavin kinase / FMN adenylyltransferase: ribF (Blut17040_09400).
Step 9: FMN => FAD. ATP + FMN <=> Diphosphate + FAD (R00161, EC 2.7.7.2). Catalysed by riboflavin kinase / FMN adenylyltransferase: ribF.

Thiamine biosynthesis, prokaryotes, AIR (+ DXP/tyrosine) => TMP/TPP (module M00127, partly present):
Step 1: Sulfur-carrier protein => Adenylyl-[sulfur-carrier protein]. Sulfur-carrier protein + ATP <=> Adenylyl-[sulfur-carrier protein] + Diphosphate (R07459, EC 2.7.7.73). Catalysed by sulfur carrier protein ThiS adenylyltransferase: thiF (Blut17040_26440).
Step 2: Adenylyl-[sulfur-carrier protein] => Thiocarboxy-[sulfur-carrier protein]. [Enzyme]-S-sulfanylcysteine + Adenylyl-[sulfur-carrier protein] + Reduced acceptor <=> AMP + Thiocarboxy-[sulfur-carrier protein] + [Enzyme]-cysteine + Acceptor (R07461, EC 2.8.1.4). Catalysed by tRNA uracil 4-sulfurtransferase: thiI (Blut17040_24380).
Step 3: New starting compound: L-Tyrosine => Iminoglycine. L-Tyrosine + S-Adenosyl-L-methionine + Reduced acceptor <=> Iminoglycine + 4-Cresol + 5'-Deoxyadenosine + L-Methionine + Acceptor (R10246, EC 4.1.99.19). Catalysed by 2-iminoacetate synthase: thiH (Blut17040_26420).
Step 4: 1-Deoxy-D-xylulose 5-phosphate + Iminoglycine + Thiocarboxy-[sulfur-carrier protein] => 2-[(2R,5Z)-2-Carboxy-4-methylthiazol-5(2H)-ylidene]ethyl phosphate. 1-Deoxy-D-xylulose 5-phosphate + Iminoglycine + Thiocarboxy-[sulfur-carrier protein] <=> 2-[(2R,5Z)-2-Carboxy-4-methylthiazol-5(2H)-ylidene]ethyl phosphate + Sulfur-carrier protein + 2 H2O (R10247, EC 2.8.1.10). Catalysed by thiazole synthase: Blut17040_26430.
Step 5: 2-[(2R,5Z)-2-Carboxy-4-methylthiazol-5(2H)-ylidene]ethyl phosphate => 2-(2-Carboxy-4-methylthiazol-5-yl)ethyl phosphate. Reaction R09977.
Step 6: New starting compound: Aminoimidazole ribotide => 4-Amino-2-methyl-5-(phosphooxymethyl)pyrimidine. Aminoimidazole ribotide + S-Adenosyl-L-methionine <=> 4-Amino-2-methyl-5-(phosphooxymethyl)pyrimidine + 5'-Deoxyadenosine + L-Methionine + Formate + CO (R03472, EC 4.1.99.17). Catalysed by phosphomethylpyrimidine synthase: thiC (Blut17040_01960).
Step 7: 4-Amino-2-methyl-5-(phosphooxymethyl)pyrimidine => 4-Amino-5-hydroxymethyl-2-methylpyrimidine diphosphate. ATP + 4-Amino-2-methyl-5-(phosphooxymethyl)pyrimidine <=> ADP + 4-Amino-5-hydroxymethyl-2-methylpyrimidine diphosphate (R04509, EC 2.7.4.7). Catalysed by hydroxymethylpyrimidine/phosphomethylpyrimidine kinase: thiD (Blut17040_06030).
Step 8: 4-Amino-5-hydroxymethyl-2-methylpyrimidine diphosphate + 2-(2-Carboxy-4-methylthiazol-5-yl)ethyl phosphate => Thiamin monophosphate. 4-Amino-5-hydroxymethyl-2-methylpyrimidine diphosphate + 2-(2-Carboxy-4-methylthiazol-5-yl)ethyl phosphate <=> Thiamin monophosphate + Diphosphate + CO2 (R10712, EC 2.5.1.3). Catalysed by thiamine-phosphate pyrophosphorylase: Blut17040_26410, thiE (Blut17040_33170).
Step 9: Thiamin monophosphate => Thiamin diphosphate. Reaction R00617.

Siroheme biosynthesis, glutamyl-tRNA => siroheme (module M00846, partly present):
Step 1: L-Glutamyl-tRNA(Glu) => (S)-4-Amino-5-oxopentanoate. L-Glutamyl-tRNA(Glu) + NADPH + H+ <=> (S)-4-Amino-5-oxopentanoate + tRNA(Glu) + NADP+ (R04109, EC 1.2.1.70). Catalysed by glutamyl-tRNA reductase: hemA (Blut17040_11610).
Step 2: (S)-4-Amino-5-oxopentanoate => 5-Aminolevulinate. 5-Aminolevulinate <=> (S)-4-Amino-5-oxopentanoate (R02272, EC 5.4.3.8). Catalysed by glutamate-1-semialdehyde 2,1-aminomutase: hemL (Blut17040_11660).
Step 3: 5-Aminolevulinate => Porphobilinogen. 2 5-Aminolevulinate <=> Porphobilinogen + 2 H2O (R00036, EC 4.2.1.24). Catalysed by porphobilinogen synthase: hemB (Blut17040_11650).
Step 4: Porphobilinogen => Hydroxymethylbilane. 4 Porphobilinogen + H2O <=> Hydroxymethylbilane + 4 Ammonia (R00084, EC 2.5.1.61). Catalysed by hydroxymethylbilane synthase: hemC (Blut17040_11630).
Step 5: Hydroxymethylbilane => Uroporphyrinogen III. Hydroxymethylbilane <=> Uroporphyrinogen III + H2O (R03165, EC 4.2.1.75). Catalysed by uroporphyrinogen III methyltransferase / synthase: cobA.
Step 6: Uroporphyrinogen III => Precorrin 2. Reaction R03194 (cobA), as in step 1 of module M00924.
Step 7: Precorrin 2 => Sirohydrochlorin. Reaction R03947 (Blut17040_11620), as in step 2 of module M00924.
Step 8: Sirohydrochlorin => Siroheme. Reaction R02864.

Cobalamin biosynthesis, aerobic, uroporphyrinogen III => precorrin 2 => cobyrinate a,c-diamide (module M00925, partly present):
Step 1: Uroporphyrinogen III => Precorrin 2. Reaction R03194 (cobA), as in step 1 of module M00924.
Step 2: Precorrin 2 => Precorrin 3A. S-Adenosyl-L-methionine + Precorrin 2 <=> S-Adenosyl-L-homocysteine + Precorrin 3A + H+ (R03948, EC 2.1.1.130). Catalysed by precorrin-2/cobalt-factor-2 C20-methyltransferase: Blut17040_28590.
Step 3: Precorrin 3A => Precorrin 3B. Reaction R05217.
Step 4: Precorrin 3B => Precorrin 4. S-Adenosyl-L-methionine + Precorrin 3B <=> S-Adenosyl-L-homocysteine + Precorrin 4 (R05180, EC 2.1.1.131). Catalysed by precorrin-3B C17-methyltransferase / cobalt-factor III methyltransferase: cobJ.
Step 5: Precorrin 4 => Precorrin 5. S-Adenosyl-L-methionine + Precorrin 4 <=> S-Adenosyl-L-homocysteine + Precorrin 5 (R05181, EC 2.1.1.133). Catalysed by precorrin-4/cobalt-precorrin-4 C11-methyltransferase: Blut17040_11480.
Step 6: Precorrin 5 => Precorrin 6X. Reaction R05219.
Step 7: Precorrin 6X => Precorrin 6Y. Reaction R05150.
Step 8: Precorrin 6Y => Precorrin 8X. 2 S-Adenosyl-L-methionine + Precorrin 6Y <=> 2 S-Adenosyl-L-homocysteine + Precorrin 8X + CO2 (R05149, EC 2.1.1.132). Catalysed by precorrin-6B C5,15-methyltransferase / cobalt-precorrin-6B C5,C15-methyltransferase: Blut17040_11510.
Step 9: Precorrin 8X <=> Hydrogenobyrinate (R05177, EC 5.4.99.61). Catalysed by precorrin-8X/cobalt-precorrin-8 methylmutase: Blut17040_11560.
Step 10: Hydrogenobyrinate => Hydrogenobyrinate a,c diamide. Hydrogenobyrinate + 2 L-Glutamine + 2 ATP + 2 H2O <=> Hydrogenobyrinate a,c diamide + 2 Orthophosphate + 2 L-Glutamate + 2 ADP (R05224, EC 6.3.5.9). Catalysed by cobyrinic acid a,c-diamide synthase: Blut17040_11520.
Step 11: Hydrogenobyrinate a,c diamide => Cob(II)yrinate a,c diamide. Reaction R05227.

De novo pyrimidine biosynthesis, glutamine (+ PRPP) => UMP (module M00051, partly present):
Step 1: L-Glutamine => Carbamoyl phosphate. 2 ATP + L-Glutamine + HCO3- + H2O <=> 2 ADP + Orthophosphate + L-Glutamate + Carbamoyl phosphate (R00575, EC 6.3.5.5). Catalysed by carbamoyl-phosphate synthase large subunit: carB (Blut17040_04430); carbamoyl-phosphate synthase small subunit: carA (Blut17040_04420).
Step 2: Carbamoyl phosphate => N-Carbamoyl-L-aspartate. Carbamoyl phosphate + L-Aspartate <=> Orthophosphate + N-Carbamoyl-L-aspartate (R01397, EC 2.1.3.2). Catalysed by aspartate carbamoyltransferase catalytic subunit: pyrB (Blut17040_09230).
Step 3: N-Carbamoyl-L-aspartate => (S)-Dihydroorotate. (S)-Dihydroorotate + H2O <=> N-Carbamoyl-L-aspartate (R01993, EC 3.5.2.3). Catalysed by dihydroorotase: Blut17040_08680.
Step 4: (S)-Dihydroorotate => Orotate. (S)-Dihydroorotate + NAD+ <=> Orotate + H+ + NADH (R01869, EC 1.3.1.14). Catalysed by dihydroorotate dehydrogenase (NAD+) catalytic subunit: Blut17040_08710.
Step 5: Orotate + 5-Phospho-alpha-D-ribose 1-diphosphate => Orotidine 5'-phosphate. Orotidine 5'-phosphate + Diphosphate <=> Orotate + 5-Phospho-alpha-D-ribose 1-diphosphate (R01870, EC 2.4.2.10). Catalysed by orotate phosphoribosyltransferase: pyrE (Blut17040_08720).
Step 6: Orotidine 5'-phosphate => UMP. Orotidine 5'-phosphate <=> UMP + CO2 (R00965, EC 4.1.1.23). Catalysed by orotidine-5'-phosphate decarboxylase: pyrF (Blut17040_08690).

Pimeloyl-ACP biosynthesis, BioC-BioH pathway, malonyl-ACP => pimeloyl-ACP (module M00572, partly present):
Step 1: Malonyl-[acyl-carrier protein] => Malonyl-[acp] methyl ester. Reaction R09543.
Step 2: Malonyl-[acp] methyl ester => 3-Ketoglutaryl-[acp] methyl ester. Malonyl-[acp] methyl ester + Malonyl-[acyl-carrier protein] <=> 3-Ketoglutaryl-[acp] methyl ester + CO2 + Acyl-carrier protein (R10115, EC 2.3.1.179). Catalysed by 3-oxoacyl-[acyl-carrier-protein] synthase II: fabF (Blut17040_23870).
Step 3: 3-Ketoglutaryl-[acp] methyl ester => 3-Hydroxyglutaryl-[acp] methyl ester. 3-Ketoglutaryl-[acp] methyl ester + NADPH + H+ <=> 3-Hydroxyglutaryl-[acp] methyl ester + NADP+ (R10116, EC 1.1.1.100). Catalysed by 3-oxoacyl-[acyl-carrier protein] reductase: fabG_1 (Blut17040_08210), fabG_2 (Blut17040_23880), fabG_3 (Blut17040_32470).
Step 4: 3-Hydroxyglutaryl-[acp] methyl ester => Enoylglutaryl-[acp] methyl ester. 3-Hydroxyglutaryl-[acp] methyl ester <=> Enoylglutaryl-[acp] methyl ester + H2O (R10117, EC 4.2.1.59). Catalysed by 3-hydroxyacyl-[acyl-carrier-protein] dehydratase: fabZ (Blut17040_23850).
Step 5: Enoylglutaryl-[acp] methyl ester => Glutaryl-[acp] methyl ester. Reaction R10118.
Step 6: Glutaryl-[acp] methyl ester => 3-Ketopimeloyl-[acp] methyl ester. Glutaryl-[acp] methyl ester + Malonyl-[acyl-carrier protein] <=> 3-Ketopimeloyl-[acp] methyl ester + CO2 + Acyl-carrier protein (R10119, EC 2.3.1.179). Catalysed by 3-oxoacyl-[acyl-carrier-protein] synthase II: fabF.
Step 7: 3-Ketopimeloyl-[acp] methyl ester => 3-Hydroxypimeloyl-[acp] methyl ester. 3-Ketopimeloyl-[acp] methyl ester + NADPH + H+ <=> 3-Hydroxypimeloyl-[acp] methyl ester + NADP+ (R10120, EC 1.1.1.100). Catalysed by 3-oxoacyl-[acyl-carrier protein] reductase: fabG_1, fabG_2, fabG_3.
Step 8: 3-Hydroxypimeloyl-[acp] methyl ester => Enoylpimeloyl-[acp] methyl ester. 3-Hydroxypimeloyl-[acp] methyl ester <=> Enoylpimeloyl-[acp] methyl ester + H2O (R10121, EC 4.2.1.59). Catalysed by 3-hydroxyacyl-[acyl-carrier-protein] dehydratase: fabZ.
Step 9: Enoylpimeloyl-[acp] methyl ester => Pimeloyl-[acyl-carrier protein] methyl ester. Reaction R10122.
Step 10: Pimeloyl-[acyl-carrier protein] methyl ester => Pimeloyl-[acyl-carrier protein]. Reaction R09725.

Adenine ribonucleotide biosynthesis, IMP => ADP,ATP (module M00049, partly present):
Step 1: IMP => N6-(1,2-Dicarboxyethyl)-AMP. GTP + IMP + L-Aspartate <=> GDP + Orthophosphate + N6-(1,2-Dicarboxyethyl)-AMP (R01135, EC 6.3.4.4). Catalysed by adenylosuccinate synthase: Blut17040_24080.
Step 2: N6-(1,2-Dicarboxyethyl)-AMP => AMP. N6-(1,2-Dicarboxyethyl)-AMP <=> Fumarate + AMP (R01083, EC 4.3.2.2). Catalysed by adenylosuccinate lyase: purB (Blut17040_24090).
Step 3: AMP => ADP. ATP + AMP <=> 2 ADP (R00127, EC 2.7.4.3). Catalysed by adenylate kinase: Blut17040_25360.
Step 4: ADP => ATP. Reaction R00331.

Pyrimidine ribonucleotide biosynthesis, UMP => UDP/UTP,CDP/CTP (module M00052, partly present):
Step 1: UMP <=> UDP. ATP + UMP <=> ADP + UDP (R00158, EC 2.7.4.22). Catalysed by uridylate kinase: pyrH (Blut17040_09070).
Step 2: UDP <=> UTP. Reaction R00156.
Step 3: UTP => CTP. ATP + UTP + Ammonia <=> ADP + Orthophosphate + CTP (R00571, EC 6.3.4.2). Catalysed by CTP synthase: Blut17040_10610. Alternatively: ATP + UTP + L-Glutamine + H2O <=> ADP + Orthophosphate + CTP + L-Glutamate (R00573, EC 6.3.4.2). Catalysed by CTP synthase: Blut17040_10610.
Step 4: CTP <=> CDP. Reaction R00570.

Further reactions:
  L-Glutamate => L-Glutamyl-tRNA(Glu). tRNA(Glu) + L-Glutamate + ATP <=> L-Glutamyl-tRNA(Glu) + Diphosphate + AMP (R05578, EC 6.1.1.17). Catalysed by glutamyl-tRNA synthetase: gltX (Blut17040_23820).
  Nicotinate D-ribonucleotide => Deamino-NAD+. ATP + Nicotinate D-ribonucleotide <=> Diphosphate + Deamino-NAD+ (R03005, EC 2.7.7.18). Catalysed by nicotinate-nucleotide adenylyltransferase: nadD (Blut17040_15480).
  Deamino-NAD+ => NAD+. ATP + Deamino-NAD+ + L-Glutamine + H2O <=> AMP + Diphosphate + NAD+ + L-Glutamate (R00257, EC 6.3.5.1). Catalysed by NAD+ synthase (glutamine-hydrolysing): Blut17040_25910.
  D-Fructose 6-phosphate => D-Mannose 6-phosphate. D-Mannose 6-phosphate <=> D-Fructose 6-phosphate (R00772, EC 5.3.1.8). Catalysed by mannose-6-phosphate isomerase: manA (Blut17040_02260).
  7,8-Dihydroneopterin => 6-(Hydroxymethyl)-7,8-dihydropterin. 7,8-Dihydroneopterin <=> Glycolaldehyde + 6-(Hydroxymethyl)-7,8-dihydropterin (R03504, EC 4.1.2.25). Catalysed by dihydroneopterin aldolase / 2-amino-4-hydroxy-6-hydroxymethyldihydropteridine diphosphokinase: folK (Blut17040_11220).
  6-(Hydroxymethyl)-7,8-dihydropterin => Dihydropteroate. 6-(Hydroxymethyl)-7,8-dihydropterin + 4-Aminobenzoate <=> Dihydropteroate + H2O (R03066, EC 2.5.1.15). Catalysed by dihydropteroate synthase: folP (Blut17040_11210).
  6-Hydroxymethyl-7,8-dihydropterin diphosphate => Dihydropteroate. 6-Hydroxymethyl-7,8-dihydropterin diphosphate + 4-Aminobenzoate <=> Diphosphate + Dihydropteroate (R03067, EC 2.5.1.15). Catalysed by dihydropteroate synthase: folP.
  Dihydropteroate => Dihydrofolate. ATP + Dihydropteroate + L-Glutamate <=> ADP + Orthophosphate + Dihydrofolate (R02237, EC 6.3.2.12, 6.3.2.17). Catalysed by dihydrofolate synthase / folylpolyglutamate synthase: Blut17040_09250, Blut17040_25750.
  Dihydrofolate <=> Tetrahydrofolate. Tetrahydrofolate + NAD+ <=> Dihydrofolate + NADH + H+ (R00936, EC 1.5.1.3). Catalysed by dihydrofolate reductase: dfrA (Blut17040_07180).
  Dihydrofolate <=> Tetrahydrofolate. Tetrahydrofolate + NADP+ <=> Dihydrofolate + NADPH + H+ (R00939, EC 1.5.1.3). Catalysed by dihydrofolate reductase: dfrA.
  D-Glucuronate => L-Gulonate. L-Gulonate + NADP+ <=> D-Glucuronate + NADPH + H+ (R01481, EC 1.1.1.2). Catalysed by alcohol dehydrogenase (NADP+): Blut17040_26670.
  2-Oxo-3-hydroxy-4-phosphobutanoate <=> O-Phospho-4-hydroxy-L-threonine. O-Phospho-4-hydroxy-L-threonine + 2-Oxoglutarate <=> 2-Oxo-3-hydroxy-4-phosphobutanoate + L-Glutamate (R05085, EC 2.6.1.52). Catalysed by phosphoserine aminotransferase: serC (Blut17040_20510).
  2-Dehydropantoate => (R)-Pantoate. (R)-Pantoate + NADP+ <=> 2-Dehydropantoate + NADPH + H+ (R02472, EC 1.1.1.169). Catalysed by 2-dehydropantoate 2-reductase: Blut17040_21070, Blut17040_22950, Blut17040_26170.
  Thiamine => Thiamin diphosphate. ATP + Thiamine <=> AMP + Thiamin diphosphate (R00619, EC 2.7.6.2). Catalysed by thiamine pyrophosphokinase: Blut17040_27740.
  Dethiobiotin => Biotin. Dethiobiotin + Sulfur donor + 2 S-Adenosyl-L-methionine + 2 e- + 2 H+ <=> Biotin + 2 L-Methionine + 2 5'-Deoxyadenosine (R01078, EC 2.8.1.6). Catalysed by biotin synthase: hydE (Blut17040_18680), bioB (Blut17040_32800).
  (2R)-3-Sulfolactate => 3-Sulfopyruvate. (2R)-3-Sulfolactate + NAD+ <=> 3-Sulfopyruvate + NADH + H+ (R07136, EC 1.1.1.337). Catalysed by L-2-hydroxycarboxylate dehydrogenase (NAD+): Blut17040_23370.
  L-Valine <=> 3-Methyl-2-oxobutanoic acid. L-Valine + 2-Oxoglutarate <=> 3-Methyl-2-oxobutanoic acid + L-Glutamate (R01214, EC 2.6.1.42). Catalysed by branched-chain amino acid aminotransferase: Blut17040_07190.
  GTP => (8S)-3',8-Cyclo-7,8-dihydroguanosine 5'-triphosphate. GTP + S-Adenosyl-L-methionine + Reduced acceptor <=> (8S)-3',8-Cyclo-7,8-dihydroguanosine 5'-triphosphate + 5'-Deoxyadenosine + L-Methionine + Acceptor (R09394, EC 4.1.99.22). Catalysed by GTP 3',8-cyclase: moaA (Blut17040_03920).
  (8S)-3',8-Cyclo-7,8-dihydroguanosine 5'-triphosphate => Precursor Z. (8S)-3',8-Cyclo-7,8-dihydroguanosine 5'-triphosphate + H2O <=> Precursor Z + Diphosphate (R11372, EC 4.6.1.17). Catalysed by cyclic pyranopterin monophosphate synthase: moaC (Blut17040_32190).
  Molybdopterin => Adenylated molybdopterin. ATP + Molybdopterin <=> Diphosphate + Adenylated molybdopterin (R09726, EC 2.7.7.75). Catalysed by molybdopterin adenylyltransferase: Blut17040_32200.
  3-Aminopropanal => beta-Alanine. 3-Aminopropanal + NAD+ + H2O <=> beta-Alanine + NADH + H+ (R00904, EC 1.2.1.3). Catalysed by aldehyde dehydrogenase (NAD+): Blut17040_20270.
  D-Ribose 5-phosphate + D-Glyceraldehyde 3-phosphate + L-Glutamine => Pyridoxal phosphate. D-Ribose 5-phosphate + D-Glyceraldehyde 3-phosphate + L-Glutamine <=> Pyridoxal phosphate + L-Glutamate + 3 H2O + Orthophosphate (R10089, EC 4.3.3.6). Catalysed by pyridoxal 5'-phosphate synthase pdxS subunit: pdxS (Blut17040_09930); pyridoxal 5'-phosphate synthase pdxT subunit: pdxT (Blut17040_09940).
  Phylloquinone => Phylloquinol. Phylloquinone + NADH + H+ <=> Phylloquinol + NAD+ (R03816, EC 1.6.5.2). Catalysed by NAD(P)H dehydrogenase (quinone): Blut17040_04760.
  GTP => 7,8-Dihydroneopterin 3'-triphosphate. GTP + H2O <=> 7,8-Dihydroneopterin 3'-triphosphate + Formate (R00424, EC 3.5.4.16). Catalysed by GTP cyclohydrolase IA: folE (Blut17040_11190).
  4-Methyl-5-(2-phosphooxyethyl)thiazole + 4-Amino-5-hydroxymethyl-2-methylpyrimidine diphosphate => Thiamin monophosphate. 4-Amino-5-hydroxymethyl-2-methylpyrimidine diphosphate + 4-Methyl-5-(2-phosphooxyethyl)thiazole <=> Diphosphate + Thiamin monophosphate (R03223, EC 2.5.1.3). Catalysed by thiamine-phosphate pyrophosphorylase: Blut17040_26410, thiE.
  Menaquinone => Menaquinol. Menaquinone + H+ + NADH <=> Menaquinol + NAD+ (R02964, EC 1.6.5.2). Catalysed by NAD(P)H dehydrogenase (quinone): Blut17040_04760.
  NAD+ => NADP+. ATP + NAD+ <=> ADP + NADP+ (R00104, EC 2.7.1.23). Catalysed by NAD+ kinase: Blut17040_23620.
  Dihydrofolate <=> Folate. Dihydrofolate + NAD+ <=> Folate + NADH + H+ (R02235, EC 1.5.1.3). Catalysed by dihydrofolate reductase: dfrA.
  Folate => Tetrahydrofolate. Tetrahydrofolate + 2 NAD+ <=> Folate + 2 NADH + 2 H+ (R00937, EC 1.5.1.3). Catalysed by dihydrofolate reductase: dfrA.
  Tetrahydrofolate <=> THF-L-glutamate. ATP + Tetrahydrofolate + L-Glutamate <=> ADP + Orthophosphate + THF-L-glutamate (R00942, EC 6.3.2.17). Catalysed by dihydrofolate synthase / folylpolyglutamate synthase: Blut17040_09250, Blut17040_25750.
  Folate => Tetrahydrofolate. Tetrahydrofolate + 2 NADP+ <=> Folate + 2 NADPH + 2 H+ (R00940, EC 1.5.1.3). Catalysed by dihydrofolate reductase: dfrA.
  Dihydrofolate <=> Folate. Dihydrofolate + NADP+ <=> Folate + NADPH + H+ (R02236, EC 1.5.1.3). Catalysed by dihydrofolate reductase: dfrA.
  4-Amino-5-hydroxymethyl-2-methylpyrimidine => 4-Amino-2-methyl-5-(phosphooxymethyl)pyrimidine. ATP + 4-Amino-5-hydroxymethyl-2-methylpyrimidine <=> ADP + 4-Amino-2-methyl-5-(phosphooxymethyl)pyrimidine (R03471, EC 2.7.1.49). Catalysed by hydroxymethylpyrimidine/phosphomethylpyrimidine kinase: thiD.
  5-(2-Hydroxyethyl)-4-methylthiazole => 4-Methyl-5-(2-phosphooxyethyl)thiazole. ATP + 5-(2-Hydroxyethyl)-4-methylthiazole <=> ADP + 4-Methyl-5-(2-phosphooxyethyl)thiazole (R04448, EC 2.7.1.50). Catalysed by hydroxyethylthiazole kinase: thiM (Blut17040_33010).
  Pyridoxal <=> Pyridoxal phosphate. ATP + Pyridoxal <=> ADP + Pyridoxal phosphate (R00174, EC 2.7.1.35). Catalysed by pyridoxine kinase: Blut17040_11580.
  L-Methionine => S-Adenosyl-L-methionine. Orthophosphate + Diphosphate + S-Adenosyl-L-methionine <=> ATP + L-Methionine + H2O (R00177, EC 2.5.1.6). Catalysed by S-adenosylmethionine synthetase: metK_1 (Blut17040_00140), metK_2 (Blut17040_14180).
  Nicotinate => Nicotinate D-ribonucleotide. Nicotinate D-ribonucleotide + Diphosphate + ADP + Orthophosphate <=> Nicotinate + 5-Phospho-alpha-D-ribose 1-diphosphate + ATP + H2O + H+ (R01724, EC 6.3.4.21). Catalysed by nicotinate phosphoribosyltransferase: Blut17040_00490.
  Cob(I)alamin => Cobamide coenzyme. ATP + Cob(I)alamin <=> Triphosphate + Cobamide coenzyme (R01492, EC 2.5.1.17). Catalysed by cob(I)alamin adenosyltransferase: Blut17040_28920.
  Pyridoxine <=> Pyridoxine phosphate. ATP + Pyridoxine <=> ADP + Pyridoxine phosphate (R01909, EC 2.7.1.35). Catalysed by pyridoxine kinase: Blut17040_11580.
  L-Cysteine => [Enzyme]-S-sulfanylcysteine. [Enzyme]-cysteine + L-Cysteine <=> [Enzyme]-S-sulfanylcysteine + L-Alanine (R07460, EC 2.8.1.7). Catalysed by cysteine desulfurase: nifS (Blut17040_23470), Blut17040_24390.
  7,8-Dihydrobiopterin => Tetrahydrobiopterin. Tetrahydrobiopterin + NADP+ <=> 7,8-Dihydrobiopterin + NADPH + H+ (R11765, EC 1.5.1.3). Catalysed by dihydrofolate reductase: dfrA.
  THF-polyglutamate <=> THF-polyglutamate. ATP + THF-polyglutamate(n) + L-Glutamate <=> ADP + Orthophosphate + THF-polyglutamate(n+1) (R04241, EC 6.3.2.17). Catalysed by dihydrofolate synthase / folylpolyglutamate synthase: Blut17040_09250, Blut17040_25750.

Modules complete in this genome:
  C1-unit interconversion, prokaryotes (M00140)
  Coenzyme A biosynthesis, pantothenate => CoA (M00120)
  Cobalamin biosynthesis, cobyrinate a,c-diamide => cobalamin (M00122)
  Pyridoxal phosphate biosynthesis, R5P + glyceraldehyde-3P + glutamine => pyridoxal-P (M00916)
